Pyrimidine metabolism in Bacteroides pyogenes JCM 10003
Subsystem of EMBL GEMs Bacteroides pyogenes JCM 10003, a genome-scale metabolic model of Bacteroides pyogenes JCM 10003. It holds 3 reactions and 3 genes.
The model file names no subsystems; reactions are grouped by the subsystem or pathway that their identifiers have in BiGG, VMH, KEGG or MetaCyc, so a group may be only a fragment of its pathway.

1. DCMP deaminase (DCMPDA), EC 3.5.4.12
   DCMP + H+ + H2O ⇌ DUMP + Ammonium  (cytosol)
   Genes: WP_021647266.1

2. ITP:cytidine 5'-phosphotransferase (ITCY), EC 2.7.1.48
   Cytidine + ITP → CMP + H+ + IDP  (cytosol)
   Genes: WP_021645042.1

3. Uridine kinase (ITP:Uridine) (URIK3), EC 2.7.1.48
   ITP + Uridine → H+ + IDP + UMP  (cytosol)
   Genes: WP_021645042.1 or WP_021645190.1

Genes: WP_021647266.1, WP_021645042.1, WP_021645190.1